Cardiolipin Biosynthesis CL(i-12:0/i-24:0/a-25:0/i-16:0)[rac] (PW566989)

Organism: Mus musculus
Category: Metabolic
Propagated by homology from PW519838

Description
Cardiolipin (CL) is an important component of the inner mitochondrial membrane where it constitutes about 20% of the total lipid composition. It is essential for the optimal function of numerous enzymes that are involved in mitochondrial energy metabolism (Wikipedia). Cardiolipin biosynthesis occurs mainly in the mitochondria, but there also exists an alternative synthesis route for CDP-diacylglycerol that takes place in the endoplasmic reticulum. This second route may supplement this pathway. All membrane-localized enzymes are coloured dark green in the image. First, dihydroxyacetone phosphate (or glycerone phosphate) from glycolysis is used by the cytosolic enzyme glycerol-3-phosphate dehydrogenase [NAD(+)] to synthesize sn-glycerol 3-phosphate. Second, the mitochondrial outer membrane enzyme glycerol-3-phosphate acyltransferase esterifies an acyl-group to the sn-1 position of sn-glycerol 3-phosphate to form 1-acyl-sn-glycerol 3-phosphate (lysophosphatidic acid or LPA). Third, the enzyme 1-acyl-sn-glycerol-3-phosphate acyltransferase converts LPA into phosphatidic acid (PA or 1,2-diacyl-sn-glycerol 3-phosphate) by esterifying an acyl-group to the sn-2 position of the glycerol backbone. PA is then transferred to the inner mitochondrial membrane to continue cardiolipin synthesis. Fourth, magnesium-dependent phosphatidate cytidylyltransferase catalyzes the conversion of PA into CDP-diacylglycerol. Fifth, CDP-diacylglycerol--glycerol-3-phosphate 3-phosphatidyltransferase synthesizes phosphatidylglycerophosphate (PGP). Sixth, phosphatidylglycerophosphatase and protein-tyrosine phosphatase dephosphorylates PGP to form phosphatidylglycerol (PG). Last, cardiolipin synthase catalyzes the synthesis of cardiolipin by transferring a phosphatidyl group from a second CDP-diacylglycerol to PG. It requires a divalent metal cation cofactor.

Proteins
Glycerol-3-phosphate dehydrogenase [NAD(+)], cytoplasmic (Gpd1, P13707); Glycerol-3-phosphate dehydrogenase [NAD(+)], cytoplasmic (Gpd1, Q5DTS5); 1-Acyl-sn-glycerol-3-phosphate acyltransferase epsilon (Agpat5, Q9D1E8); 1-acyl-sn-glycerol-3-phosphate acyltransferase epsilon (Agpat5, Q8CGN6); Phosphatidate cytidylyltransferase 2 (Cds2, Q99L43); Phosphatidate cytidylyltransferase 2 (Cds2, Q6NSU1); CDP-diacylglycerol--glycerol-3-phosphate 3-phosphatidyltransferase, mitochondrial (Pgs1, Q8BHF7); CDP-diacylglycerol--glycerol-3-phosphate 3-phosphatidyltransferase, mitochondrial (Pgs1, Q8R4R7); Phosphatidylglycerophosphatase and protein-tyrosine phosphatase 1 (Ptpmt1, Q66GT5); Phosphatidylglycerophosphatase and protein-tyrosine phosphatase 1 (Ptpmt1, Q9D622); Glycerol-3-phosphate acyltransferase; Cardiolipin synthase

Genes in the diagram
Gpam, Crls1

Metabolites
CDP-DG(a-25:0/i-16:0); CDP-DG(i-12:0/i-24:0); Coenzyme A; Cytidine monophosphate; Cytidine triphosphate; Dihydroxyacetone phosphate; Glycerol 3-phosphate; Hydrogen Ion; Isododecanoyl-CoA; Isotetracosanoyl-CoA; LysoPA(i-12:0/0:0); NAD; NADH; PA(i-12:0/i-24:0); PG(16:0/16:0); PGP(i-12:0/i-24:0); Phosphate; Pyrophosphate; Water

Reactions among these elements
1. Dihydroxyacetone phosphate + NADH => Glycerol 3-phosphate + NAD; catalysed by Glycerol-3-phosphate dehydrogenase [NAD(+)], cytoplasmic (Gpd1)
2. Isododecanoyl-CoA + Glycerol 3-phosphate => Coenzyme A + LysoPA(i-12:0/0:0); catalysed by Glycerol-3-phosphate acyltransferase
3. LysoPA(i-12:0/0:0) + Isotetracosanoyl-CoA => PA(i-12:0/i-24:0) + Coenzyme A; catalysed by 1-Acyl-sn-glycerol-3-phosphate acyltransferase epsilon
4. Cytidine triphosphate + PA(i-12:0/i-24:0) => Pyrophosphate + CDP-DG(i-12:0/i-24:0); catalysed by Phosphatidate cytidylyltransferase 2
5. CDP-DG(i-12:0/i-24:0) + Glycerol 3-phosphate => PGP(i-12:0/i-24:0) + Cytidine monophosphate; catalysed by CDP-diacylglycerol--glycerol-3-phosphate 3-phosphatidyltransferase, mitochondrial